Cholesterol metabolism in Cutibacterium acnes HL096PA3
Subsystem of AGORA2 Cutibacterium acnes HL096PA3, a genome-scale metabolic model of Cutibacterium acnes HL096PA3, version 2.01. It holds 4 reactions and 3 genes.

reaction | equation | compartment | EC | gene rule | PMID
Dimethylallyltranstransferase | Dimethylallyl diphosphate + Isopentenyl diphosphate => Geranyl diphosphate + Diphosphate | cytosol | 2.5.1.1 | unknown gene and HMPREF9337_RS06625 and unknown genes | -
Geranyltranstransferase | Geranyl diphosphate + Isopentenyl diphosphate => Farnesyl diphosphate + Diphosphate | cytosol | 2.5.1.10 | HMPREF9337_RS11275 or unknown genes and HMPREF9337_RS06625 and unknown gene) | -
Farnesyltranstransferase | Farnesyl diphosphate + Isopentenyl diphosphate => 2-trans,6-trans,10-trans-geranylgeranyl diphosphate(3-) + Diphosphate | cytosol | 2.5.1.29 | HMPREF9337_RS11275 or HMPREF9337_RS06625 | -
Squalene epoxidase (nad[c]) | H+ + NADH + O2 + squalene => (S)-2,3-epoxysqualene + H2O + NAD+ | cytosol | - | WP_002516078.1 | -